A KEGG organism pathway
Organism: Shewanella sp. WE21 (Prokaryotes > Bacteria > other Gammaproteobacteria > Shewanella)
Projected from a reference pathway through KEGG orthologs, so not all of it need apply to this organism.

[Genes]
* CKQ84_15405: flagellar hook-basal body complex protein FliE [K02408]
* CKQ84_15410: flagellar basal body M-ring protein FliF [K02409]
* CKQ84_15415: flagellar motor switch protein FliG [K02410]
* CKQ84_15420: flagellar assembly protein FliH [K02411]
* fliI (CKQ84_15425): flagellum-specific ATP synthase FliI [K02412; EC 7.4.2.8]
* fliJ (CKQ84_15430): flagellar export protein FliJ [K02413]
* CKQ84_15435: flagellar hook-length control protein [K02414]
* CKQ84_08855: flagellar basal body-associated protein FliL [K02415]
* CKQ84_15440: flagellar basal body-associated protein FliL [K02415]
* CKQ84_15445: flagellar motor switch protein FliM [K02416]
* fliN (CKQ84_15450): flagellar motor switch protein FliN [K02417]
* fliO (CKQ84_15455): flagellar biosynthetic protein FliO [K02418]
* fliP (CKQ84_15460): flagellar biosynthetic protein FliP [K02419]
* fliQ (CKQ84_15465): flagellar biosynthetic protein FliQ [K02420]
* CKQ84_15470: flagellar type III secretion system protein FliR [K02421]
* flhA (CKQ84_15480): flagellar biosynthesis protein FlhA [K02400]
* flhB (CKQ84_15475): flagellar biosynthesis protein FlhB [K02401]
* CKQ84_15290: flagella basal body P-ring formation protein FlgA [K02386]
* flgB (CKQ84_15305): flagellar basal body rod protein FlgB [K02387]
* CKQ84_15310: flagellar basal body rod protein FlgC [K02388]
* CKQ84_15315: flagellar hook assembly protein FlgD [K02389]
* CKQ84_15320: flagellar hook protein FlgE [K02390]
* flgF (CKQ84_15325): flagellar basal-body rod protein FlgF [K02391]
* flgG (CKQ84_15330): flagellar basal-body rod protein FlgG [K02392]
* CKQ84_15335: flagellar L-ring protein [K02393]
* CKQ84_15340: flagellar P-ring protein [K02394]
* CKQ84_15345: flagellar assembly peptidoglycan hydrolase FlgJ [K02395]
* flgK (CKQ84_15350): flagellar hook-associated protein FlgK [K02396]
* flgL (CKQ84_15355): flagellar hook-associated protein 3 [K02397]
* CKQ84_15275: flagellar biosynthesis protein FlgP [K09860]
* CKQ84_11670: flagellar protein MotX [K21217]
* CKQ84_22660: OmpA family protein [K21218]
* CKQ84_15360: flagellin FliC [K02406]
* CKQ84_15365: flagellin FliC [K02406]
* CKQ84_15375: flagellar hook protein FliD [K02407]
* CKQ84_15385: flagella export chaperone FliS [K02422]
* CKQ84_00910: flagellar motor protein PomA [K02556]
* CKQ84_21675: chemotaxis protein MotA [K02556]
* CKQ84_21670: flagellar motor protein MotB [K02557]
* flgM (CKQ84_15285): flagellar biosynthesis anti-sigma factor FlgM [K02398]
* CKQ84_15280: flagellar protein FlgN [K02399]
* CKQ84_01850: RNA polymerase sigma factor RpoD [K03086]
* CKQ84_15390: sigma-54-dependent Fis family transcriptional regulator [K10941]
* CKQ84_11570: RNA polymerase factor sigma-54 [K03092]
* CKQ84_15400: sigma-54-dependent Fis family transcriptional regulator [K10943]
* CKQ84_15495: RNA polymerase sigma factor FliA [K02405]

The pathway described above: Flagellar assembly - Shewanella sp. WE21
KEGG pathway shew02040
Class: Cellular Processes > Cell motility
